Purine synthesis in Anaerococcus prevotii DSM 20548
Subsystem of AGORA 1.03 Anaerococcus prevotii DSM 20548, a genome-scale metabolic model of Anaerococcus prevotii DSM 20548. It holds 9 reactions and 7 genes.

- 10-Formyltetrahydrofolate + 5-Amino-1-(5-Phospho-D-ribosyl)imidazole-4-carboxamide <=> 5-Formamido-1-(5-phospho-D-ribosyl)imidazole-4-carboxamide + 5,6,7,8-Tetrahydrofolate in the cytosol. Phosphoribosylaminoimidazolecarboxamide Formyltransferase (EC 2.1.2.3), encoded by 525919.4.peg.1049.
- H2O + IMP <=> 5-Formamido-1-(5-phospho-D-ribosyl)imidazole-4-carboxamide in the cytosol. IMP Cyclohydrolase (EC 2.1.2.3, 3.5.4.10), encoded by 525919.4.peg.1049.
- L-glutamine + H2O + 5-Phospho-alpha-D-ribose 1-diphosphate => L-glutamate(1-) + Diphosphate + 5-Phospho-beta-D-ribosylamine in the cytosol. Glutamine Phosphoribosyldiphosphate Amidotransferase (EC 2.4.2.14), encoded by 525919.4.peg.1051.
- ATP + Glycine + 5-Phospho-beta-D-ribosylamine => ADP + N1-(5-Phospho-D-ribosyl)glycinamide + H+ + phosphate in the cytosol. phosphoribosylglycinamide synthetase, encoded by 525919.4.peg.1048.
- 10-Formyltetrahydrofolate + N1-(5-Phospho-D-ribosyl)glycinamide => N2-Formyl-N1-(5-phospho-D-ribosyl)glycinamide + H+ + 5,6,7,8-Tetrahydrofolate in the cytosol. phosphoribosylglycinamide formyltransferase, irreversible, encoded by 525919.4.peg.1050.
- ATP + N2-Formyl-N1-(5-phospho-D-ribosyl)glycinamide + L-glutamine + H2O => ADP + 2-(Formamido)-N1-(5-phospho-D-ribosyl)acetamidine + L-glutamate(1-) + H+ + phosphate in the cytosol. Phosphoribosylformylglycinamidine Synthase (EC 6.3.5.3), encoded by 525919.4.peg.1048.
- ATP + 2-(Formamido)-N1-(5-phospho-D-ribosyl)acetamidine => ADP + 5-amino-1-(5-phospho-D-ribosyl)imidazole + 2 H+ + phosphate in the cytosol. phosphoribosylaminoimidazole synthase (EC 6.3.3.1), encoded by 525919.4.peg.1045.
- 5-amino-1-(5-phospho-D-ribosyl)imidazole + ATP + Bicarbonate => 5-amino-1-(5-phospho-D-ribosyl)imidazole-4-carboxylate + ADP + H+ + phosphate in the cytosol. Phosphoribosylaminoimidazole carboxylase, encoded by 525919.4.peg.1046.
- 5-amino-1-(5-phospho-D-ribosyl)imidazole-4-carboxylate + L-aspartate(1-) + ATP => (S)-2-[5-Amino-1-(5-phospho-D-ribosyl)imidazole-4-carboxamido]succinate + ADP + H+ + phosphate in the cytosol. phosphoribosylaminoimidazolesuccinocarboxamide synthase (EC 6.3.2.6), encoded by 525919.4.peg.1044.